A KEGG organism pathway
Organism: Methylobacterium sp. XJLW (Prokaryotes > Bacteria > Alphaproteobacteria > Methylobacterium)
The steps and any description are KEGG's general ones. This genome's genes are matched to them by orthology.
Only part of this genome's gene assignments is listed here.

## Reaction sequence 1 (genes listed for only part of it)
1. D-Fructose 6-phosphate => D-Glucosamine 6-phosphate. Reaction R00768.
2. D-Glucosamine 6-phosphate <=> alpha-D-Glucosamine 1-phosphate. Reaction R02060.
3. alpha-D-Glucosamine 1-phosphate => N-Acetyl-alpha-D-glucosamine 1-phosphate. Acetyl-CoA + alpha-D-Glucosamine 1-phosphate <=> CoA + N-Acetyl-alpha-D-glucosamine 1-phosphate (R05332, EC 2.3.1.157). Catalysed by bifunctional UDP-N-acetylglucosamine pyrophosphorylase / glucosamine-1-phosphate N-acetyltransferase: A3862_18655.
4. N-Acetyl-alpha-D-glucosamine 1-phosphate => UDP-N-acetyl-alpha-D-glucosamine. UTP + N-Acetyl-alpha-D-glucosamine 1-phosphate <=> Diphosphate + UDP-N-acetyl-alpha-D-glucosamine (R00416, EC 2.7.7.23). Catalysed by bifunctional UDP-N-acetylglucosamine pyrophosphorylase / glucosamine-1-phosphate N-acetyltransferase: A3862_18655.

## Reaction sequence 2 (genes listed for only part of it)
1. 1,6-Anhydro-N-acetyl-beta-muramate => N-Acetylmuramic acid 6-phosphate. ATP + 1,6-Anhydro-N-acetyl-beta-muramate + H2O <=> ADP + N-Acetylmuramic acid 6-phosphate (R12755, EC 2.7.1.170). Catalysed by anhydro-N-acetylmuramic acid kinase: A3862_17970.
2. N-Acetylmuramic acid 6-phosphate => N-Acetylmuramate. Reaction R11785.
3. N-Acetylmuramate => N-Acetylmuramic acid alpha-1-phosphate. N-Acetylmuramate + ATP <=> N-Acetylmuramic acid alpha-1-phosphate + ADP (R11024, EC 2.7.1.221). Catalysed by N-acetylmuramate 1-kinase: A3862_08715.
4. N-Acetylmuramic acid alpha-1-phosphate => UDP-N-acetylmuramate. Reaction R11025.

## Further reactions
* alpha-D-Glucose => alpha-D-Glucose 6-phosphate. ATP + alpha-D-Glucose <=> ADP + alpha-D-Glucose 6-phosphate (R01786, EC 2.7.1.2). Catalysed by glucokinase: A3862_03200.
* N-Acetyl-D-glucosamine => N-Acetyl-alpha-D-glucosamine 1-phosphate. N-Acetyl-D-glucosamine + ATP <=> N-Acetyl-alpha-D-glucosamine 1-phosphate + ADP (R08968, EC 2.7.1.162, 2.7.1.-). Catalysed by N-acetylmuramate 1-kinase: A3862_08715.
* Chitobiose => N-Acetyl-D-glucosamine. Chitobiose + H2O <=> 2 N-Acetyl-D-glucosamine (R00022, EC 3.2.1.52). Catalysed by beta-N-acetylhexosaminidase: A3862_17940.
* alpha-D-Glucose 6-phosphate <=> beta-D-Fructose 6-phosphate (R02740, EC 5.3.1.9). Catalysed by transaldolase / glucose-6-phosphate isomerase: A3862_19250.
* alpha-D-Glucose 6-phosphate <=> D-Fructose 6-phosphate (R13199, EC 5.3.1.9). Catalysed by transaldolase / glucose-6-phosphate isomerase: A3862_19250.
* D-Fructose => D-Fructose 6-phosphate. ATP + D-Fructose <=> ADP + D-Fructose 6-phosphate (R00760, EC 2.7.1.4). Catalysed by fructokinase: A3862_20185.

The pathway described above: Amino sugar and nucleotide sugar metabolism - Methylobacterium sp. XJLW
KEGG pathway metx00520
Class: Metabolism > Glycan biosynthesis and metabolism

## Modules complete in this genome
* UDP-Glc biosynthesis, Glc => UDP-Glc (M00549)
* UDP-GlcNAc biosynthesis, prokaryotes, Fru-6P => UDP-GlcNAc (M00909)
* UDP-MurNAc biosynthesis, Fru-6P => UDP-MurNAc (M00995)
